A KEGG organism pathway
Organism: Dyella sp. GSA-30 (Prokaryotes > Bacteria > other Gammaproteobacteria > Dyella)
Projected from a reference pathway through KEGG orthologs, so not all of it need apply to this organism.

Reactions:
- 2-Hydroxymuconate semialdehyde => 2-Hydroxymuconate. 2-Hydroxymuconate semialdehyde + NAD+ + H2O <=> 2-Hydroxymuconate + NADH + H+ (R02762, EC 1.2.1.85). Catalysed by aminomuconate-semialdehyde/2-hydroxymuconate-6-semialdehyde dehydrogenase: DYGSA30_20930.
- 2-Hydroxymuconate <=> gamma-Oxalocrotonate (R03966, EC 5.3.2.6). Catalysed by 4-oxalocrotonate tautomerase: DYGSA30_40020.
- 2-Hydroxy-5-methyl-cis,cis-muconic semialdehyde => 2-Hydroxy-5-methyl-cis,cis-muconate. 2-Hydroxy-5-methyl-cis,cis-muconic semialdehyde + NAD+ + H2O <=> 2-Hydroxy-5-methyl-cis,cis-muconate + NADH + H+ (R05353, EC 1.2.1.85). Catalysed by aminomuconate-semialdehyde/2-hydroxymuconate-6-semialdehyde dehydrogenase: DYGSA30_20930.
- 2-Hydroxy-5-methyl-cis,cis-muconate <=> 2-Oxo-5-methyl-cis-muconate (R05389, EC 5.3.2.6). Catalysed by 4-oxalocrotonate tautomerase: DYGSA30_40020.
- trans-Cinnamate => cis-3-(3-Carboxyethenyl)-3,5-cyclohexadiene-1,2-diol. trans-Cinnamate + Oxygen + NADH + H+ <=> cis-3-(3-Carboxyethenyl)-3,5-cyclohexadiene-1,2-diol + NAD+ (R06783, EC 1.14.12.19). Catalysed by 3-phenylpropionate/trans-cinnamate dioxygenase ferredoxin component: bedB (DYGSA30_19930).
- 3,4-Dihydroxybenzoate => 3-Carboxy-cis,cis-muconate. 3,4-Dihydroxybenzoate + Oxygen <=> 3-Carboxy-cis,cis-muconate (R01631, EC 1.13.11.3). Catalysed by protocatechuate 3,4-dioxygenase, beta subunit: pcaH (DYGSA30_17970).
- 2-Carboxy-2,5-dihydro-5-oxofuran-2-acetate => 2-Oxo-2,3-dihydrofuran-5-acetate. 2-Carboxy-2,5-dihydro-5-oxofuran-2-acetate <=> 2-Oxo-2,3-dihydrofuran-5-acetate + CO2 (R03470, EC 4.1.1.44). Catalysed by 4-carboxymuconolactone decarboxylase: DYGSA30_05460.
- Cyclohexanone => epsilon-Caprolactone. Cyclohexanone + Oxygen + NADPH + H+ <=> epsilon-Caprolactone + NADP+ + H2O (R02231, EC 1.14.13.22). Catalysed by cyclohexanone monooxygenase: DYGSA30_26200.
- Phenylpropanoate => cis-3-(Carboxy-ethyl)-3,5-cyclo-hexadiene-1,2-diol. Phenylpropanoate + Oxygen + NADH + H+ <=> cis-3-(Carboxy-ethyl)-3,5-cyclo-hexadiene-1,2-diol + NAD+ (R06782, EC 1.14.12.19). Catalysed by 3-phenylpropionate/trans-cinnamate dioxygenase ferredoxin component: bedB.
- 1-Hydroxymethylnaphthalene => 1-Naphthaldehyde. 1-Hydroxymethylnaphthalene + NAD+ <=> 1-Naphthaldehyde + NADH + H+ (R06917, EC 1.1.1.1). Catalysed by S-(hydroxymethyl)glutathione dehydrogenase / alcohol dehydrogenase: DYGSA30_09660, frmA (DYGSA30_11190).
- (2-Naphthyl)methanol => 2-Naphthaldehyde. (2-Naphthyl)methanol + NAD+ <=> 2-Naphthaldehyde + NADH + H+ (R06927, EC 1.1.1.1). Catalysed by S-(hydroxymethyl)glutathione dehydrogenase / alcohol dehydrogenase: DYGSA30_09660, frmA.

This pathway is Degradation of aromatic compounds - Dyella sp. GSA-30.
KEGG pathway dyg01220
Class: Pathway map
